Lipoic acid metabolism - Microbacterium sp. 1.5R
KEGG pathway micr00785
Organism: Microbacterium sp. 1.5R (Prokaryotes > Bacteria > Actinomycetota > Microbacterium)
Genes are placed on KEGG's reference pathway by orthology. The organism may not use every step.
Class: Metabolism > Metabolism of cofactors and vitamins

[Pyruvate oxidation, pyruvate => acetyl-CoA (module M00307, complete in this genome)]
1) Pyruvate + Thiamin diphosphate => 2-(alpha-Hydroxyethyl)thiamine diphosphate. Pyruvate + Thiamin diphosphate <=> 2-(alpha-Hydroxyethyl)thiamine diphosphate + CO2 (R00014, EC 1.2.4.1). Catalysed by pyruvate dehydrogenase E1 component: BMW26_09570.
2) 2-(alpha-Hydroxyethyl)thiamine diphosphate + Enzyme N6-(lipoyl)lysine <=> [Dihydrolipoyllysine-residue acetyltransferase] S-acetyldihydrolipoyllysine + Thiamin diphosphate (R03270, EC 1.2.4.1). Catalysed by pyruvate dehydrogenase E1 component: BMW26_09570.
3) [Dihydrolipoyllysine-residue acetyltransferase] S-acetyldihydrolipoyllysine => Acetyl-CoA + Enzyme N6-(dihydrolipoyl)lysine. Acetyl-CoA + Enzyme N6-(dihydrolipoyl)lysine <=> CoA + [Dihydrolipoyllysine-residue acetyltransferase] S-acetyldihydrolipoyllysine (R02569, EC 2.3.1.12). Catalysed by pyruvate dehydrogenase E2 component (dihydrolipoyllysine-residue acetyltransferase): BMW26_09085.
* Alternative to steps 1-3: Pyruvate => Acetyl-CoA. Pyruvate + CoA + NAD+ <=> Acetyl-CoA + CO2 + NADH + H+ (R00209, EC 1.2.1.104). Catalysed by pyruvate dehydrogenase E1 component: BMW26_09570; dihydrolipoyl dehydrogenase: BMW26_09080, BMW26_10770; pyruvate dehydrogenase E2 component (dihydrolipoyllysine-residue acetyltransferase): BMW26_09085.
4) Enzyme N6-(dihydrolipoyl)lysine <=> Enzyme N6-(lipoyl)lysine. Enzyme N6-(dihydrolipoyl)lysine + NAD+ <=> Enzyme N6-(lipoyl)lysine + NADH + H+ (R07618, EC 1.8.1.4). Catalysed by dihydrolipoyl dehydrogenase: BMW26_09080, BMW26_10770.

[Lipoic acid biosynthesis, plants and bacteria, octanoyl-ACP => dihydrolipoyl-E2/H (module M00881, complete in this genome)]
1) Octanoyl-[acp] => [Lipoyl-carrier protein E2]-N6-octanoyl-L-lysine. Octanoyl-[acp] + Lipoyl-carrier protein E2 <=> [Lipoyl-carrier protein E2]-N6-octanoyl-L-lysine + Acyl-carrier protein (R12427, EC 2.3.1.181). Catalysed by lipoyl(octanoyl) transferase: BMW26_07680.
2) [Lipoyl-carrier protein E2]-N6-octanoyl-L-lysine => Enzyme N6-(dihydrolipoyl)lysine. [Lipoyl-carrier protein E2]-N6-octanoyl-L-lysine + [Fe-S] cluster scaffold protein carrying a [4Fe-4S]2+ cluster + 2 S-Adenosyl-L-methionine + 2 Reduced [2Fe-2S] ferredoxin + 8 H+ <=> Enzyme N6-(dihydrolipoyl)lysine + [Fe-S] cluster scaffold protein + 2 Hydrogen sulfide + 4 Fe2+ + 2 L-Methionine + 2 5'-Deoxyadenosine + 2 Oxidized [2Fe-2S] ferredoxin (R12423, EC 2.8.1.8). Catalysed by lipoyl synthase: BMW26_07675.
3) From the substrate of step 1: Octanoyl-[acp] => [Glycine cleavage system H]-N6-octanoyl-L-lysine. Octanoyl-[acp] + Glycine cleavage system H <=> [Glycine cleavage system H]-N6-octanoyl-L-lysine + Acyl-carrier protein (R12428, EC 2.3.1.181). Catalysed by lipoyl(octanoyl) transferase: BMW26_07680.
4) [Glycine cleavage system H]-N6-octanoyl-L-lysine => Dihydrolipoylprotein. [Glycine cleavage system H]-N6-octanoyl-L-lysine + [Fe-S] cluster scaffold protein carrying a [4Fe-4S]2+ cluster + 2 S-Adenosyl-L-methionine + 2 Reduced [2Fe-2S] ferredoxin + 8 H+ <=> Dihydrolipoylprotein + [Fe-S] cluster scaffold protein + 2 Hydrogen sulfide + 4 Fe2+ + 2 L-Methionine + 2 5'-Deoxyadenosine + 2 Oxidized [2Fe-2S] ferredoxin (R12424, EC 2.8.1.8). Catalysed by lipoyl synthase: BMW26_07675.

[Glycine cleavage system (module M00621, complete in this genome)]
1) Glycine + Lipoylprotein <=> [Protein]-S8-aminomethyldihydrolipoyllysine + CO2 (R03425, EC 1.4.4.2). Catalysed by glycine cleavage system P protein (glycine dehydrogenase): BMW26_05575.
2) [Protein]-S8-aminomethyldihydrolipoyllysine + Tetrahydrofolate <=> Dihydrolipoylprotein + 5,10-Methylenetetrahydrofolate + Ammonia (R04125, EC 2.1.2.10). Catalysed by glycine cleavage system T protein (aminomethyltransferase): BMW26_05565.
3) Dihydrolipoylprotein <=> Lipoylprotein. Dihydrolipoylprotein + NAD+ <=> Lipoylprotein + NADH + H+ (R03815, EC 1.8.1.4). Catalysed by dihydrolipoyl dehydrogenase: BMW26_09080, BMW26_10770.
4) From the substrate of step 2: Glycine + Tetrahydrofolate => Ammonia + 5,10-Methylenetetrahydrofolate. Glycine + Tetrahydrofolate + NAD+ <=> 5,10-Methylenetetrahydrofolate + Ammonia + CO2 + NADH + H+ (R01221, EC 1.4.1.27). Catalysed by glycine cleavage system P protein (glycine dehydrogenase): BMW26_05575; dihydrolipoyl dehydrogenase: BMW26_09080, BMW26_10770; glycine cleavage system T protein (aminomethyltransferase): BMW26_05565; glycine cleavage system H protein: BMW26_05570.

[Further reactions]
* Links Enzyme N6-(dihydrolipoyl)lysine + 2-Methylpropanoyl-CoA and [Dihydrolipoyllysine-residue (2-methylpropanoyl)transferase] S-(2-methylpropanoyl)dihydrolipoyllysine. 2-Methylpropanoyl-CoA + Enzyme N6-(dihydrolipoyl)lysine <=> CoA + [Dihydrolipoyllysine-residue (2-methylpropanoyl)transferase] S-(2-methylpropanoyl)dihydrolipoyllysine (R02662, EC 2.3.1.168). Catalysed by 2-oxoisovalerate dehydrogenase E2 component (dihydrolipoyl transacylase): BMW26_04870, BMW26_08235, BMW26_16780.
* Links Enzyme N6-(dihydrolipoyl)lysine + (S)-2-Methylbutanoyl-CoA and [Dihydrolipoyllysine-residue (2-methylpropanoyl)transferase] S-(2-methylbutanoyl)dihydrolipoyllysine. (S)-2-Methylbutanoyl-CoA + Enzyme N6-(dihydrolipoyl)lysine <=> CoA + [Dihydrolipoyllysine-residue (2-methylpropanoyl)transferase] S-(2-methylbutanoyl)dihydrolipoyllysine (R03174, EC 2.3.1.168). Catalysed by 2-oxoisovalerate dehydrogenase E2 component (dihydrolipoyl transacylase): BMW26_04870, BMW26_08235, BMW26_16780.
* Links Enzyme N6-(dihydrolipoyl)lysine + 3-Methylbutanoyl-CoA and [Dihydrolipoyllysine-residue (2-methylpropanoyl)transferase] S-(3-methylbutanoyl)dihydrolipoyllysine. 3-Methylbutanoyl-CoA + Enzyme N6-(dihydrolipoyl)lysine <=> CoA + [Dihydrolipoyllysine-residue (2-methylpropanoyl)transferase] S-(3-methylbutanoyl)dihydrolipoyllysine (R04097, EC 2.3.1.168). Catalysed by 2-oxoisovalerate dehydrogenase E2 component (dihydrolipoyl transacylase): BMW26_04870, BMW26_08235, BMW26_16780.
* 2-Oxoglutarate + Thiamin diphosphate => 3-Carboxy-1-hydroxypropyl-ThPP. 2-Oxoglutarate + Thiamin diphosphate <=> 3-Carboxy-1-hydroxypropyl-ThPP + CO2 (R00621, EC 1.2.4.2). Catalysed by multifunctional 2-oxoglutarate metabolism enzyme: kgd (BMW26_06285).
* 3-Carboxy-1-hydroxypropyl-ThPP + Enzyme N6-(lipoyl)lysine <=> [Dihydrolipoyllysine-residue succinyltransferase] S-succinyldihydrolipoyllysine + Thiamin diphosphate (R03316, EC 1.2.4.2). Catalysed by multifunctional 2-oxoglutarate metabolism enzyme: kgd.
* Links Thiamin diphosphate + 3-Methyl-2-oxobutanoic acid and 2-Methyl-1-hydroxypropyl-ThPP. 3-Methyl-2-oxobutanoic acid + Thiamin diphosphate <=> 2-Methyl-1-hydroxypropyl-ThPP + CO2 (R07599, EC 1.2.4.4). Catalysed by 2-oxoisovalerate dehydrogenase E1 component subunit alpha: BMW26_04880, BMW26_08225, BMW26_16790; 2-oxoisovalerate dehydrogenase E1 component subunit beta: BMW26_04875, BMW26_08230, BMW26_16785.
* Links 2-Methyl-1-hydroxypropyl-ThPP + Enzyme N6-(lipoyl)lysine and Thiamin diphosphate + [Dihydrolipoyllysine-residue (2-methylpropanoyl)transferase] S-(2-methylpropanoyl)dihydrolipoyllysine. 2-Methyl-1-hydroxypropyl-ThPP + Enzyme N6-(lipoyl)lysine <=> [Dihydrolipoyllysine-residue (2-methylpropanoyl)transferase] S-(2-methylpropanoyl)dihydrolipoyllysine + Thiamin diphosphate (R07600, EC 1.2.4.4). Catalysed by 2-oxoisovalerate dehydrogenase E1 component subunit alpha: BMW26_04880, BMW26_08225, BMW26_16790; 2-oxoisovalerate dehydrogenase E1 component subunit beta: BMW26_04875, BMW26_08230, BMW26_16785.
* Links Thiamin diphosphate + 4-Methyl-2-oxopentanoate and 3-Methyl-1-hydroxybutyl-ThPP. 4-Methyl-2-oxopentanoate + Thiamin diphosphate <=> 3-Methyl-1-hydroxybutyl-ThPP + CO2 (R07601, EC 1.2.4.4). Catalysed by 2-oxoisovalerate dehydrogenase E1 component subunit alpha: BMW26_04880, BMW26_08225, BMW26_16790; 2-oxoisovalerate dehydrogenase E1 component subunit beta: BMW26_04875, BMW26_08230, BMW26_16785.
* Links 3-Methyl-1-hydroxybutyl-ThPP + Enzyme N6-(lipoyl)lysine and Thiamin diphosphate + [Dihydrolipoyllysine-residue (2-methylpropanoyl)transferase] S-(3-methylbutanoyl)dihydrolipoyllysine. 3-Methyl-1-hydroxybutyl-ThPP + Enzyme N6-(lipoyl)lysine <=> [Dihydrolipoyllysine-residue (2-methylpropanoyl)transferase] S-(3-methylbutanoyl)dihydrolipoyllysine + Thiamin diphosphate (R07602, EC 1.2.4.4). Catalysed by 2-oxoisovalerate dehydrogenase E1 component subunit alpha: BMW26_04880, BMW26_08225, BMW26_16790; 2-oxoisovalerate dehydrogenase E1 component subunit beta: BMW26_04875, BMW26_08230, BMW26_16785.
* Links Thiamin diphosphate + (S)-3-Methyl-2-oxopentanoic acid and 2-Methyl-1-hydroxybutyl-ThPP. (S)-3-Methyl-2-oxopentanoic acid + Thiamin diphosphate <=> 2-Methyl-1-hydroxybutyl-ThPP + CO2 (R07603, EC 1.2.4.4). Catalysed by 2-oxoisovalerate dehydrogenase E1 component subunit alpha: BMW26_04880, BMW26_08225, BMW26_16790; 2-oxoisovalerate dehydrogenase E1 component subunit beta: BMW26_04875, BMW26_08230, BMW26_16785.
* Links 2-Methyl-1-hydroxybutyl-ThPP + Enzyme N6-(lipoyl)lysine and Thiamin diphosphate + [Dihydrolipoyllysine-residue (2-methylpropanoyl)transferase] S-(2-methylbutanoyl)dihydrolipoyllysine. 2-Methyl-1-hydroxybutyl-ThPP + Enzyme N6-(lipoyl)lysine <=> [Dihydrolipoyllysine-residue (2-methylpropanoyl)transferase] S-(2-methylbutanoyl)dihydrolipoyllysine + Thiamin diphosphate (R07604, EC 1.2.4.4). Catalysed by 2-oxoisovalerate dehydrogenase E1 component subunit alpha: BMW26_04880, BMW26_08225, BMW26_16790; 2-oxoisovalerate dehydrogenase E1 component subunit beta: BMW26_04875, BMW26_08230, BMW26_16785.
* [Dihydrolipoyllysine-residue succinyltransferase] S-succinyldihydrolipoyllysine => Succinyl-CoA + Enzyme N6-(dihydrolipoyl)lysine. Succinyl-CoA + Enzyme N6-(dihydrolipoyl)lysine <=> CoA + [Dihydrolipoyllysine-residue succinyltransferase] S-succinyldihydrolipoyllysine (R02570, EC 2.3.1.61). Catalysed by multifunctional 2-oxoglutarate metabolism enzyme: kgd.
* (R)-Lipoate => Lipoyl-AMP. ATP + (R)-Lipoate <=> Diphosphate + Lipoyl-AMP (R07770, EC 6.3.1.20). Catalysed by lipoate---protein ligase: BMW26_15000.
* Octanoic acid => [Lipoyl-carrier protein E2]-N6-octanoyl-L-lysine. ATP + Octanoic acid + Lipoyl-carrier protein E2 <=> [Lipoyl-carrier protein E2]-N6-octanoyl-L-lysine + AMP + Diphosphate (R12429, EC 6.3.1.20). Catalysed by lipoate---protein ligase: BMW26_15000.
* (R)-Lipoate => Lipoylprotein. ATP + (R)-Lipoate + Glycine cleavage system H <=> Lipoylprotein + AMP + Diphosphate (R12433, EC 6.3.1.20). Catalysed by lipoate---protein ligase: BMW26_15000.
* Dihydrolipoate => Dihydrolipoyl-AMP. ATP + Dihydrolipoate <=> Dihydrolipoyl-AMP + Diphosphate (R12434). Catalysed by lipoate---protein ligase: BMW26_15000.
* (R)-Lipoate => Enzyme N6-(lipoyl)lysine. ATP + (R)-Lipoate + Lipoyl-carrier protein E2 <=> Enzyme N6-(lipoyl)lysine + AMP + Diphosphate (R12449, EC 6.3.1.20). Catalysed by lipoate---protein ligase: BMW26_15000.

[Modules complete in this genome]
* Glycine cleavage system (M00621)
* Pyruvate oxidation, pyruvate => acetyl-CoA (M00307)
* Lipoic acid biosynthesis, plants and bacteria, octanoyl-ACP => dihydrolipoyl-E2/H (M00881)
